One subsystem of Path2Models BMID000000142671, a genome-scale metabolic model of Bacillus subtilis BEST7613: 44 reactions and 38 genes.
The model assigns no subsystems; reactions are grouped by the KEGG pathway of their KEGG reaction, so a group may be only a fragment of its pathway. Arrows are two-way because the pipeline did not curate directions.

reaction | equation | compartment | EC | gene rule | PMID
Butyryl-[acyl-carrier protein]:malonyl-CoA C-acyltransferase(decarboxylating, oxoacyl- and enoyl-reducing and thioester-hydrolysing) | H(+) + But-2-enoyl-[acyl-carrier protein] + NADPH <=> Butyryl-[acp] + NADP(+) | intracellular | 1.3.1.10 | BEST7613_0854 or BEST7613_1162 or BEST7613_1820 | -
butyryl-[acyl-carrier protein]:malonyl-[acyl-carrier-protein] C-acyltransferase (decarboxylating) | CO(2) + 3-Oxohexanoyl-[acp] + holo-[acyl-carrier protein] <=> carboxyacetyl-[acyl-carrier protein] + Butyryl-[acp] | intracellular | 2.3.1.179, 2.3.1.180, 2.3.1.41, 2.3.1.85, 2.3.1.86 | BEST7613_1122 or BEST7613_2104 or BEST7613_2910 | -
Butyryl-[acyl-carrier protein]:malonyl-CoA C-acyltransferase(decarboxylating, oxoacyl- and enoyl-reducing) | H(+) + NADH(2-) + But-2-enoyl-[acyl-carrier protein] <=> Butyryl-[acp] + NAD(+) | intracellular | 1.3.1.9, 2.3.1.86 | BEST7613_1162 or BEST7613_1820 or BEST7613_0854 | -
R07765 | H(+) + NADH(2-) + (2E)-Octadecenoyl-[acp] <=> Octadecanoyl-[acyl-carrier protein] + NAD(+) | intracellular | 1.3.1.93 | BEST7613_1162 or BEST7613_1820 | -
Acyl-[acyl-carrier-protein],hydrogen-donor:oxygen oxidoreductase | Oleoyl-[acyl-carrier protein] + 2 H2O + an oxidized electron acceptor <=> Octadecanoyl-[acyl-carrier protein] + AH2 + dioxygen | intracellular | 1.14.19.2 | BEST7613_4973 | -
Hexadecanoyl-[acyl-carrier protein]:malonyl-CoA C-acyltransferase(decarboxylating, oxoacyl- and enoyl-reducing) | H(+) + NADH(2-) + trans-Hexadec-2-enoyl-[acp] <=> NAD(+) + palmitoyl-[acyl-carrier protein] | intracellular | 1.3.1.9, 2.3.1.86 | BEST7613_1162 or BEST7613_1820 or BEST7613_0854 | -
Hexadecanoyl-[acyl-carrier protein:malonyl-CoA C-acyltransferase(decarboxylating, oxoacyl- and enoyl-reducing and thioester-hydrolysing) | H(+) + trans-Hexadec-2-enoyl-[acp] + NADPH <=> NADP(+) + palmitoyl-[acyl-carrier protein] | intracellular | 1.3.1.10, 2.3.1.85 | BEST7613_0854 or BEST7613_1162 or BEST7613_1820 | -
R07762 | CO(2) + 3-Oxostearoyl-[acp] + holo-[acyl-carrier protein] <=> carboxyacetyl-[acyl-carrier protein] + palmitoyl-[acyl-carrier protein] | intracellular | 2.3.1.179, 2.3.1.199, 2.3.1.41 | BEST7613_1122 or BEST7613_2104 or BEST7613_2910 | -
Acyl-[acyl-carrier-protein]:malonyl-[acyl-carrier-protein] C-acyltransferase (decarboxylating) | acetyl-[acyl-carrier protein] + carboxyacetyl-[acyl-carrier protein] <=> acetoacetyl-[acyl-carrier protein] + CO(2) + holo-[acyl-carrier protein] | intracellular | 2.3.1.179, 2.3.1.180, 2.3.1.41, 2.3.1.85, 2.3.1.86 | BEST7613_1002 or BEST7613_1121 or BEST7613_2845 or BEST7613_1122 or BEST7613_2104 or BEST7613_2910 | -
acetyl-CoA:[acyl-carrier-protein] S-acetyltransferase | CoA + acetyl-[acyl-carrier protein] <=> acetyl-CoA(4-) + holo-[acyl-carrier protein] | intracellular | 2.3.1.179, 2.3.1.180, 2.3.1.38, 2.3.1.41, 2.3.1.85, 2.3.1.86 | BEST7613_1002 or BEST7613_1121 or BEST7613_2845 | -
Tetradecanoyl-[acyl-carrier protein]:malonyl-[acyl-carrier-protein] C-acyltransferase (decarboxylating) | CO(2) + 3-oxopalmitoyl-[acyl-carrier protein] + holo-[acyl-carrier protein] <=> carboxyacetyl-[acyl-carrier protein] + myristoyl-[acyl-carrier protein] | intracellular | 2.3.1.179, 2.3.1.180, 2.3.1.41, 2.3.1.85, 2.3.1.86 | BEST7613_1122 or BEST7613_2104 or BEST7613_2910 | -
dodecanoyl-[acyl-carrier-protein]:malonyl-[acyl-carrier-protein] C-acyltransferase (decarboxylating) | CO(2) + 3-Oxotetradecanoyl-[acp] + holo-[acyl-carrier protein] <=> carboxyacetyl-[acyl-carrier protein] + a dodecanoyl-[acp] | intracellular | 2.3.1.179, 2.3.1.180, 2.3.1.41, 2.3.1.85, 2.3.1.86 | BEST7613_1122 or BEST7613_2104 or BEST7613_2910 | -
Dodecanoyl-[acyl-carrier protein]: malonyl-CoA C-acyltransferase(decarboxylating, oxoacyl- and enoyl-reducing and thioester-hydrolysing) | H(+) + trans-Dodec-2-enoyl-[acp] + NADPH <=> NADP(+) + a dodecanoyl-[acp] | intracellular | 1.3.1.10, 2.3.1.85 | BEST7613_0854 or BEST7613_1162 or BEST7613_1820 | -
Dodecanoyl-[acyl-carrier protein]:malonyl-CoA C-acyltransferase(decarboxylating, oxoacyl- and enoyl-reducing) | H(+) + NADH(2-) + trans-Dodec-2-enoyl-[acp] <=> a dodecanoyl-[acp] + NAD(+) | intracellular | 1.3.1.9, 2.3.1.86 | BEST7613_1162 or BEST7613_1820 or BEST7613_0854 | -
Tetradecanoyl-[acyl-carrier protein]:malonyl-CoA C-acyltransferase(decarboxylating, oxoacyl- and enoyl-reducing) | H(+) + NADH(2-) + trans-Tetradec-2-enoyl-[acp] <=> myristoyl-[acyl-carrier protein] + NAD(+) | intracellular | 1.3.1.9, 2.3.1.86 | BEST7613_1162 or BEST7613_1820 or BEST7613_0854 | -
Tetradecanoyl-[acyl-carrier protein]:malonyl-CoA C-acyltransferase(decarboxylating, oxoacyl- and enoyl-reducing and thioester-hydrolysing) | H(+) + trans-Tetradec-2-enoyl-[acp] + NADPH <=> NADP(+) + myristoyl-[acyl-carrier protein] | intracellular | 1.3.1.10, 2.3.1.85 | BEST7613_0854 or BEST7613_1162 or BEST7613_1820 | -
Decanoyl-[acyl-carrier protein]:malonyl-CoA C-acyltransferase(decarboxylating, oxoacyl- and enoyl-reducing and thioester-hydrolysing) | H(+) + trans-Dec-2-enoyl-[acp] + NADPH <=> decanoyl-[acyl-carrier protein] + NADP(+) | intracellular | 1.3.1.10, 2.3.1.85 | BEST7613_0854 or BEST7613_1162 or BEST7613_1820 | -
Decanoyl-[acyl-carrier protein]:malonyl-[acyl-carrier-protein] C-acyltransferase (decarboxylating) | CO(2) + 3-Oxododecanoyl-[acp] + holo-[acyl-carrier protein] <=> decanoyl-[acyl-carrier protein] + carboxyacetyl-[acyl-carrier protein] | intracellular | 2.3.1.179, 2.3.1.180, 2.3.1.41, 2.3.1.85, 2.3.1.86 | BEST7613_1122 or BEST7613_2104 or BEST7613_2910 | -
Decanoyl-[acyl-carrier protein]:malonyl-CoA C-acyltransferase(decarboxylating, oxoacyl- and enoyl-reducing) | H(+) + NADH(2-) + trans-Dec-2-enoyl-[acp] <=> decanoyl-[acyl-carrier protein] + NAD(+) | intracellular | 1.3.1.9, 2.3.1.86 | BEST7613_1162 or BEST7613_1820 or BEST7613_0854 | -
Octanoyl-[acyl-carrier protein]:malonyl-CoA C-acyltransferase(decarboxylating, oxoacyl- and enoyl-reducing) | H(+) + NADH(2-) + trans-Oct-2-enoyl-[acp] <=> NAD(+) + octanoyl-[acyl-carrier protein] | intracellular | 1.3.1.9, 2.3.1.86 | BEST7613_1162 or BEST7613_1820 or BEST7613_0854 | -
Hexanoyl-[acyl-carrier protein]:malonyl-CoA C-acyltransferase(decarboxylating, oxoacyl- and enoyl-reducing) | H(+) + NADH(2-) + trans-Hex-2-enoyl-[acp] <=> Hexanoyl-[acp] + NAD(+) | intracellular | 1.3.1.9, 2.3.1.86 | BEST7613_1162 or BEST7613_1820 or BEST7613_0854 | -
Hexanoyl-[acyl-carrier protein]:oxoacyl- and enoyl-reducing and thioester-hydrolysing) | H(+) + trans-Hex-2-enoyl-[acp] + NADPH <=> Hexanoyl-[acp] + NADP(+) | intracellular | 1.3.1.10, 2.3.1.85 | BEST7613_0854 or BEST7613_1162 or BEST7613_1820 | -
hexanoyl-[acyl-carrier protein]:malonyl-[acyl-carrier-protein] C-acyltransferase (decarboxylating) | CO(2) + 3-Oxooctanoyl-[acp] + holo-[acyl-carrier protein] <=> carboxyacetyl-[acyl-carrier protein] + Hexanoyl-[acp] | intracellular | 2.3.1.179, 2.3.1.180, 2.3.1.41, 2.3.1.85, 2.3.1.86 | BEST7613_1122 or BEST7613_2104 or BEST7613_2910 | -
Octanoyl-[acyl-carrier protein]:malonyl-[acyl-carrier-protein] C-acyltransferase (decarboxylating) | CO(2) + 3-Oxodecanoyl-[acp] + holo-[acyl-carrier protein] <=> carboxyacetyl-[acyl-carrier protein] + octanoyl-[acyl-carrier protein] | intracellular | 2.3.1.179, 2.3.1.180, 2.3.1.41, 2.3.1.85, 2.3.1.86 | BEST7613_1122 or BEST7613_2104 or BEST7613_2910 | -
Malonyl-CoA:[acyl-carrier-protein] S-malonyltransferase | CoA + carboxyacetyl-[acyl-carrier protein] <=> malonyl-CoA(5-) + holo-[acyl-carrier protein] | intracellular | 2.3.1.0, 2.3.1.39, 2.3.1.85, 2.3.1.86 | BEST7613_2059 or BEST7613_3305 | -
Acetyl-CoA:carbon-dioxide ligase (ADP-forming) | H(+) + malonyl-CoA(5-) + ADP + phosphate <=> acetyl-CoA(4-) + ATP + bicarbonate | intracellular | 6.4.1.2 | BEST7613_3547 or BEST7613_3548 or BEST7613_3988 or BEST7613_3989 or BEST7613_4448 or BEST7613_5237 or BEST7613_5238 or BEST7613_5421 or BEST7613_5471 or BEST7613_5637 | -
Octanoyl-[acyl-carrier protein]:malonyl-CoA C-acyltransferase(decarboxylating, oxoacyl- and enoyl-reducing and thioester-hydrolysing) | H(+) + trans-Oct-2-enoyl-[acp] + NADPH <=> NADP(+) + octanoyl-[acyl-carrier protein] | intracellular | 1.3.1.10, 2.3.1.85 | BEST7613_0854 or BEST7613_1162 or BEST7613_1820 | -
R07763 | H(+) + 3-Oxostearoyl-[acp] + NADPH <=> 3-Hydroxyoctadecanoyl-[acp] + NADP(+) | intracellular | 1.1.1.100 | BEST7613_1192 or BEST7613_2425 or BEST7613_3306 or BEST7613_3402 or BEST7613_3573 or BEST7613_5261 or BEST7613_5627 or BEST7613_6433 or BEST7613_6506 or BEST7613_6919 | -
R07764 | H2O + (2E)-Octadecenoyl-[acp] <=> 3-Hydroxyoctadecanoyl-[acp] | intracellular | 4.2.1.134 | BEST7613_0406 or BEST7613_2731 or BEST7613_6787 | -
(3R)-3-Hydroxypalmitoyl-[acyl-carrier-protein]:NADP+ oxidoreductase | H(+) + 3-oxopalmitoyl-[acyl-carrier protein] + NADPH <=> (3R)-3-Hydroxypalmitoyl-[acyl-carrier protein] + NADP(+) | intracellular | 1.1.1.100, 2.3.1.85, 2.3.1.86 | BEST7613_1192 or BEST7613_2425 or BEST7613_3306 or BEST7613_3402 or BEST7613_3573 or BEST7613_5261 or BEST7613_5627 or BEST7613_6433 or BEST7613_6506 or BEST7613_6919 | -
(3R)-3-Hydroxypalmitoyl-[acyl-carrier-protein] hydro-lyase | H2O + trans-Hexadec-2-enoyl-[acp] <=> (3R)-3-Hydroxypalmitoyl-[acyl-carrier protein] | intracellular | 2.3.1.85, 2.3.1.86, 4.2.1.59, 4.2.1.61 | BEST7613_0406 or BEST7613_2731 or BEST7613_6787 | -
(3R)-3-Hydroxytetradecanoyl-[acyl-carrier-protein]:NADP+ oxidoreductase | H(+) + 3-Oxotetradecanoyl-[acp] + NADPH <=> (3R)-3-Hydroxytetradecanoyl-[acyl-carrier protein] + NADP(+) | intracellular | 1.1.1.100, 2.3.1.85, 2.3.1.86 | BEST7613_1192 or BEST7613_2425 or BEST7613_3306 or BEST7613_3402 or BEST7613_3573 or BEST7613_5261 or BEST7613_5627 or BEST7613_6433 or BEST7613_6506 or BEST7613_6919 | -
(3R)-3-Hydroxypalmitoyl-[acyl-carrier-protein] hydro-lyase | H2O + trans-Tetradec-2-enoyl-[acp] <=> (3R)-3-Hydroxytetradecanoyl-[acyl-carrier protein] | intracellular | 2.3.1.85, 2.3.1.86, 4.2.1.59, 4.2.1.61 | BEST7613_0406 or BEST7613_2731 or BEST7613_6787 | -
(3R)-3-Hydroxydodecanoyl-[acyl-carrier-protein]:NADP+ oxidoreductase | H(+) + 3-Oxododecanoyl-[acp] + NADPH <=> (R)-3-Hydroxydodecanoyl-[acp] + NADP(+) | intracellular | 1.1.1.100, 2.3.1.85, 2.3.1.86 | BEST7613_1192 or BEST7613_2425 or BEST7613_3306 or BEST7613_3402 or BEST7613_3573 or BEST7613_5261 or BEST7613_5627 or BEST7613_6433 or BEST7613_6506 or BEST7613_6919 | -
(3R)-3-Hydroxybutanoyl-[acyl-carrier-protein] hydro-lyase | H2O + trans-Dodec-2-enoyl-[acp] <=> (R)-3-Hydroxydodecanoyl-[acp] | intracellular | 2.3.1.85, 2.3.1.86, 4.2.1.58, 4.2.1.59, 4.2.1.60, 4.2.1.61 | BEST7613_0406 or BEST7613_2731 or BEST7613_6787 | -
(3R)-3-Hydroxydecanoyl-[acyl-carrier-protein]:NADP+ oxidoreductase | H(+) + 3-Oxodecanoyl-[acp] + NADPH <=> (3R)-3-Hydroxydecanoyl-[acyl-carrier protein] + NADP(+) | intracellular | 1.1.1.100, 2.3.1.85, 2.3.1.86 | BEST7613_1192 or BEST7613_2425 or BEST7613_3306 or BEST7613_3402 or BEST7613_3573 or BEST7613_5261 or BEST7613_5627 or BEST7613_6433 or BEST7613_6506 or BEST7613_6919 | -
(3R)-3-Hydroxybutanoyl-[acyl-carrier-protein] hydro-lyase | H2O + trans-Dec-2-enoyl-[acp] <=> (3R)-3-Hydroxydecanoyl-[acyl-carrier protein] | intracellular | 2.3.1.85, 2.3.1.86, 4.2.1.58, 4.2.1.59, 4.2.1.60, 4.2.1.61 | BEST7613_0406 or BEST7613_2731 or BEST7613_6787 | -
(3R)-3-Hydroxyoctanoyl-[acyl-carrier-protein]:NADP+ oxidoreductase | H(+) + 3-Oxooctanoyl-[acp] + NADPH <=> (3R)-3-Hydroxyoctanoyl-[acyl-carrier protein] + NADP(+) | intracellular | 1.1.1.100, 2.3.1.85, 2.3.1.86 | BEST7613_1192 or BEST7613_2425 or BEST7613_3306 or BEST7613_3402 or BEST7613_3573 or BEST7613_5261 or BEST7613_5627 or BEST7613_6433 or BEST7613_6506 or BEST7613_6919 | -
(3R)-3-Hydroxybutanoyl-[acyl-carrier-protein] hydro-lyase | H2O + trans-Oct-2-enoyl-[acp] <=> (3R)-3-Hydroxyoctanoyl-[acyl-carrier protein] | intracellular | 2.3.1.85, 2.3.1.86, 4.2.1.58, 4.2.1.59, 4.2.1.61 | BEST7613_0406 or BEST7613_2731 or BEST7613_6787 | -
(3R)-3-Hydroxyhexanoyl-[acyl-carrier-protein]:NADP+ oxidoreductase | H(+) + 3-Oxohexanoyl-[acp] + NADPH <=> (R)-3-Hydroxyhexanoyl-[acp] + NADP(+) | intracellular | 1.1.1.100, 2.3.1.85, 2.3.1.86 | BEST7613_1192 or BEST7613_2425 or BEST7613_3306 or BEST7613_3402 or BEST7613_3573 or BEST7613_5261 or BEST7613_5627 or BEST7613_6433 or BEST7613_6506 or BEST7613_6919 | -
(3R)-3-Hydroxybutanoyl-[acyl-carrier-protein] hydro-lyase | H2O + trans-Hex-2-enoyl-[acp] <=> (R)-3-Hydroxyhexanoyl-[acp] | intracellular | 2.3.1.85, 2.3.1.86, 4.2.1.58, 4.2.1.59 | BEST7613_0406 or BEST7613_2731 or BEST7613_6787 | -
(3R)-3-Hydroxybutanoyl-[acyl-carrier protein]:NADP+ oxidoreductase | H(+) + acetoacetyl-[acyl-carrier protein] + NADPH <=> NADP(+) + (3R)-3-Hydroxybutanoyl-[acyl-carrier protein] | intracellular | 1.1.1.100, 2.3.1.85, 2.3.1.86 | BEST7613_1192 or BEST7613_2425 or BEST7613_3306 or BEST7613_3402 or BEST7613_3573 or BEST7613_5261 or BEST7613_5627 or BEST7613_6433 or BEST7613_6506 or BEST7613_6919 | -
(3R)-3-Hydroxybutanoyl-[acyl-carrier-protein] hydro-lyase | H2O + But-2-enoyl-[acyl-carrier protein] <=> (3R)-3-Hydroxybutanoyl-[acyl-carrier protein] | intracellular | 4.2.1.58, 4.2.1.59 | BEST7613_0406 or BEST7613_2731 or BEST7613_6787 | -
Palmitate:CoA ligase (AMP-forming) | diphosphate(3-) + AMP + palmitoyl-CoA <=> palmitate + CoA + ATP | intracellular | 6.2.1.12, 6.2.1.3 | BEST7613_1011 or BEST7613_1808 or BEST7613_5173 | -

Genes: BEST7613_0854, BEST7613_1162, BEST7613_1820, BEST7613_0406, BEST7613_2731, BEST7613_6787, BEST7613_1122, BEST7613_2104, BEST7613_2910, BEST7613_1192, BEST7613_2425, BEST7613_3306, BEST7613_3402, BEST7613_3573, BEST7613_5261, BEST7613_5627, BEST7613_6433, BEST7613_6506, BEST7613_6919, BEST7613_1002, BEST7613_1121, BEST7613_2845, BEST7613_2059, BEST7613_3305, BEST7613_1011, BEST7613_1808, BEST7613_5173, BEST7613_3547, BEST7613_3548, BEST7613_3988, BEST7613_3989, BEST7613_4448, BEST7613_5237, BEST7613_5238, BEST7613_5421, BEST7613_5471, BEST7613_5637, BEST7613_4973

Subsystem: Fatty acid biosynthesis